De Novo Triacylglycerol Biosynthesis TG(20:2(11Z,14Z)/18:2(9Z,12Z)/18:3(9Z,12Z,15Z)) (SMP0160254)

Organism: Bos taurus
Category: Metabolite Pathway / Metabolic
Propagated by homology from SMP0034604

Reactions among these elements
1. Dihydroxyacetone phosphate + NADH => Glycerol 3-phosphate + NAD; enzyme: Glycerol-3-phosphate dehydrogenase [NAD(+)], cytoplasmic (GPD1)
2. Eicosadienoyl-CoA + Glycerol 3-phosphate => Coenzyme A + LysoPA(20:2(11Z,14Z)/0:0); enzyme: Glycerol-3-phosphate acyltransferase (GNPAT)
3. LysoPA(20:2(11Z,14Z)/0:0) + Linoleoyl-CoA => Coenzyme A + PA(20:2(11Z,14Z)/18:2(9Z,12Z)); enzyme: 1-Acyl-sn-glycerol-3-phosphate acyltransferase
4. PA(20:2(11Z,14Z)/18:2(9Z,12Z)) + Water => DG(20:2(11Z,14Z)/18:2(9Z,12Z)/0:0) + Phosphate; enzyme: Phosphatidate phosphatase
5. DG(20:2(11Z,14Z)/18:2(9Z,12Z)/0:0) + α-Linolenoyl-CoA => TG(20:2(11Z,14Z)/18:2(9Z,12Z)/18:3(9Z,12Z,15Z)) + Coenzyme A; enzyme: Diacylglycerol O-acyltransferase

Proteins
Glycerol-3-phosphate dehydrogenase [NAD(+)], cytoplasmic (GPD1, Q5EA88)

Metabolites
Coenzyme A; DG(20:2(11Z,14Z)/18:2(9Z,12Z)/0:0); Dihydroxyacetone phosphate; Eicosadienoyl-CoA; Glycerol 3-phosphate; Hydrogen Ion; Linoleoyl-CoA; LysoPA(20:2(11Z,14Z)/0:0); NAD; NADH; PA(20:2(11Z,14Z)/18:2(9Z,12Z)); Phosphate; TG(20:2(11Z,14Z)/18:2(9Z,12Z)/18:3(9Z,12Z,15Z)); Water; α-Linolenoyl-CoA

Summary
A triglyceride (TG, triacylglycerol, TAG, or triacylglyceride) is an ester derived from glycerol and three fatty acids. Triglycerides are the main constituents of body fat in humans and other animals, as well as vegetable fat. They are also present in the blood to enable the bidirectional transference of adipose fat and blood glucose from the liver, and are a major component of human skin oils. (Wikipedia) De novo biosynthesis of triglycerides is also known as the phosphatidic acid pathway, and it is mainly associated with the liver and adipose tissue. All membrane-localized enzymes are coloured dark green in the image. First, dihydroxyacetone phosphate (or glycerone phosphate) from glycolysis is used by the cytosolic enzyme glycerol-3-phosphate dehydrogenase [NAD(+)] to synthesize sn-glycerol 3-phosphate. Second, the mitochondrial outer membrane enzyme glycerol-3-phosphate acyltransferase esterifies an acyl-group to the sn-1 position of sn-glycerol 3-phosphate to form 1-acyl-sn-glycerol 3-phosphate (lysophosphatidic acid or LPA). The next three steps are localized to the endoplasmic reticulum membrane. The enzyme 1-acyl-sn-glycerol-3-phosphate acyltransferase converts LPA into phosphatidic acid (1,2-diacyl-sn-glycerol 3-phosphate) by esterifying an acyl-group to the sn-2 position of the glycerol backbone. Next, magnesium-dependent phosphatidate phosphatase catalyzes the conversion of phosphatidic acid into diacylglycerol. Last, the enzyme diacylglycerol O-acyltransferase synthesizes triacylglycerol from diacylglycerol and a fatty acyl-CoA.

References
PMID 16305752, PMID 16276094, PMID 11860120, PMID 19393038, PMID 11827942, PMID 12077321